A KEGG organism pathway
Organism: Enterobacter cloacae GGT036 (Prokaryotes > Bacteria > Enterobacteria > Enterobacter)
The steps and any description are KEGG's general ones. This genome's genes are matched to them by orthology.

[Genes]
* EC036_26440: long-chain fatty acid--CoA ligase [K01897; EC 6.2.1.3]
* EC036_02460: NADH pyrophosphatase [K03426; EC 3.6.1.22]
* EC036_16940: isocitrate dehydrogenase [K00031; EC 1.1.1.42]
* EC036_17540: hydroperoxidase II [K03781; EC 1.11.1.6]
* EC036_18590: superoxide dismutase [K04565; EC 1.15.1.1]
* EC036_18490: superoxide dismutase [K04564; EC 1.15.1.1]
* EC036_43700: superoxide dismutase [K04564; EC 1.15.1.1]

This pathway is Peroxisome - Enterobacter cloacae GGT036.
KEGG pathway eclg04146
Class: Cellular Processes > Transport and catabolism
